AGORA2 Clostridioides difficile 630: Terpenoid backbone biosynthesis
Organism: Clostridioides difficile 630
15 reactions and 13 genes.

1. 1-deoxy-D-xylulose 5-phosphate synthase (DXPS), EC 4.1.3.37
   Glyceraldehyde 3-phosphate + proton + Pyruvate -> Carbon dioxide + 1-deoxy-D-xylulose 5-phosphate  (cytosol)
   Genes: 272563.8.1266.peg

2. 1-deoxy-D-xylulose reductoisomerase, reversible (DXPRIr), EC 1.1.1.267
   1-deoxy-D-xylulose 5-phosphate + proton + Nicotinamide adenine dinucleotide phosphate - reduced <-> 2-C-methyl-D-erythritol 4-phosphate + Nicotinamide adenine dinucleotide phosphate  (cytosol)
   Genes: CDIF630_RS11885 or WP_011861463.1

3. 2-C-methyl-D-erythritol 4-phosphate cytidylyltransferase (MEPCT), EC 2.7.7.60
   2-C-methyl-D-erythritol 4-phosphate + CTP + proton -> 4-(cytidine 5-diphospho)-2-C-methyl-D-erythritol + Diphosphate  (cytosol)
   Genes: WP_011860629.1 or CDIF630_RS00525

4. 4-(cytidine 5-diphospho)-2-C-methyl-D-erythritol kinase (CDPMEK), EC 2.7.1.148
   4-(cytidine 5-diphospho)-2-C-methyl-D-erythritol + ATP -> 2-phospho-4-(cytidine 5-diphospho)-2-C-methyl-D-erythritol + ADP + proton  (cytosol)
   Genes: CDIF630_RS19505

5. 2-C-methyl-D-erythritol 2,4-cyclodiphosphate synthase (MECDPS), EC 4.6.1.12
   2-phospho-4-(cytidine 5-diphospho)-2-C-methyl-D-erythritol -> 2-C-methyl-D-erythritol 2,4-cyclodiphosphate + CMP  (cytosol)
   Genes: ispF [WP_003425513.1] or CDIF630_RS00530

6. 2C-methyl-D-erythritol 2,4 cyclodiphosphate dehydratase (MECDPDH2), EC 1.17.7.1
   2-C-methyl-D-erythritol 2,4-cyclodiphosphate + Nicotinamide adenine dinucleotide - reduced -> 1-hydroxy-2-methyl-2-(E)-butenyl 4-diphosphate + Water + Nicotinamide adenine dinucleotide  (cytosol)
   Genes: CDIF630_RS11875

7. 1-hydroxy-2-methyl-2-(E)-butenyl 4-diphosphate reductase (dmpp) (DMPPS), EC 1.17.1.2
   1-hydroxy-2-methyl-2-(E)-butenyl 4-diphosphate + proton + Nicotinamide adenine dinucleotide - reduced -> Dimethylallyl diphosphate + Water + Nicotinamide adenine dinucleotide  (cytosol)
   Genes: CDIF630_RS10125 or KNZ77_RS08990 [WP_003439450.1]

8. 4-hydroxy-3-methylbut-2-enyl diphosphate reductase (NADP), reversible (DMPPS2r), EC 1.17.1.2
   1-hydroxy-2-methyl-2-(E)-butenyl 4-diphosphate + proton + Nicotinamide adenine dinucleotide phosphate - reduced <-> Dimethylallyl diphosphate + Water + Nicotinamide adenine dinucleotide phosphate  (cytosol)
   Genes: CDIF630_RS10125 or KNZ77_RS08990 [WP_003439450.1]

9. dimethylallyl-diphosphate:leachianone-G 2-dimethylallyltransferase (LCNGDMAT)
   Dimethylallyl diphosphate + Leachianone G <-> Diphosphate + Sophoraflavanone G  (cytosol)
   Genes: CDIF630_RS10960

10. 1-hydroxy-2-methyl-2-(E)-butenyl 4-diphosphate reductase (ipdp) (IPDPS), EC 1.17.1.2
   1-hydroxy-2-methyl-2-(E)-butenyl 4-diphosphate + proton + Nicotinamide adenine dinucleotide - reduced -> Water + Isopentenyl diphosphate + Nicotinamide adenine dinucleotide  (cytosol)
   Genes: CDIF630_RS10125 or KNZ77_RS08990 [WP_003439450.1]

11. geranylgeranyltranstransferase (GGTT), EC 2.5.1.81
   2-trans,6-trans,10-trans-geranylgeranyl diphosphate(3-) + Isopentenyl diphosphate -> all-trans-Pentaprenyl diphosphate + Diphosphate  (cytosol)
   Genes: CDIF630_RS17895

12. trans-pentaprenyltranstransferase (PPTT), EC 2.5.1.90
   Isopentenyl diphosphate + all-trans-Pentaprenyl diphosphate -> all-trans-Hexaprenyl diphosphate + Diphosphate  (cytosol)
   Genes: CDIF630_RS17895

13. trans-hexaprenyltranstransferase (HEXTT), EC 2.5.1.30
   all-trans-Hexaprenyl diphosphate + Isopentenyl diphosphate -> all-trans-Heptaprenyl diphosphate + Diphosphate  (cytosol)
   Genes: unknown gene and CDIF630_RS17895

14. all-trans-Heptaprenyltransferase (HETT), EC 2.5.1.90
   all-trans-Heptaprenyl diphosphate + Isopentenyl diphosphate -> all-trans-Octaprenyl diphosphate + Diphosphate  (cytosol)

15. isopentenyl-diphosphateNAD(P)+ oxidoreductase (IPDPS2), EC 1.17.1.2
   1-hydroxy-2-methyl-2-(E)-butenyl 4-diphosphate + proton + Nicotinamide adenine dinucleotide phosphate - reduced -> Water + Isopentenyl diphosphate + Nicotinamide adenine dinucleotide phosphate  (cytosol)
   Genes: CDIF630_RS10125 or KNZ77_RS08990 [WP_003439450.1]

Genes: CDIF630_RS19505, CDIF630_RS10125, KNZ77_RS08990, CDIF630_RS11885, WP_011861463.1, 272563.8.1266.peg, CDIF630_RS17895, CDIF630_RS10960, CDIF630_RS11875, ispF, CDIF630_RS00530, WP_011860629.1, CDIF630_RS00525